AGORA 1.03 Clostridium botulinum F str. 230613: Alanine and aspartate metabolism
Organism: Clostridium botulinum F str. 230613
11 reactions and 25 genes.

- L-alanine + glyoxylate => Glycine + pyruvate in the cytosol. Alanine glyoxylate aminotransferase (irreversible) (EC 2.6.1.44), encoded by g.3249.peg.1672 or g.3249.peg.813.
- L-alanine + H2O + NAD+ <=> H+ + NADH + Ammonium + pyruvate in the cytosol. Alanine dehydrogenase (EC 1.4.1.1), encoded by g.3249.peg.3438.
- L-alanine <=> D-alanine in the cytosol. Alanine Racemase (EC 5.1.1.1), encoded by 758678.3.peg.1752 or 758678.3.peg.300 or 758678.3.peg.301 or 758678.3.peg.3690.
- 2 D-alanine + ATP => ADP + D-Alanyl-D-alanine + H+ + phosphate in the cytosol. D-alanine--D-alanine ligase (EC 6.3.2.4), encoded by unknown gene.
- N-acetyl-L-aspartate(2-) + H2O => acetate + L-aspartate(1-) in the cytosol. N-Acetyl-L-Aspartate Amidohydrolase (EC 3.5.1.14, 3.5.1.15), encoded by g.3249.peg.331.
- L-aspartate(1-) + ATP + L-citrulline <=> AMP + N(omega)-(L-Arginino)succinate + H+ + Diphosphate in the cytosol. argininosuccinate synthase, reversible, encoded by 758678.3.peg.2819.
- N(omega)-(L-Arginino)succinate <=> L-argininium(1+) + Fumarate in the cytosol. Argininosuccinate Lyase (EC 4.3.2.1), encoded by 758678.3.peg.2818.
- L-aspartate(1-) + ATP + Ammonium => AMP + L-asparagine + H+ + Diphosphate in the cytosol. asparagine synthetase (EC 6.3.1.1, 6.3.5.4), encoded by 758678.3.peg.1586.
- L-asparagine + H2O => L-aspartate(1-) + Ammonium in the cytosol. L-Asparagine Amidohydrolase / Cyanoamino Acid Metabolism / Nitrogen Metabolism Ec:3.5.1.1 Ec:3.5.1.38, encoded by 758678.3.peg.2649.
- L-aspartate(1-) => Fumarate + Ammonium in the cytosol. L-aspartase (EC 4.3.1.1), encoded by 758678.3.peg.1734 or 758678.3.peg.2530 or 758678.3.peg.3611.
- 2-Oxoglutarate + L-aspartate(1-) <=> L-glutamate(1-) + Oxaloacetate in the cytosol. Aspartate Transaminase (EC 2.6.1.1), encoded by 758678.3.peg.1067 or 758678.3.peg.1137 or 758678.3.peg.1821 or 758678.3.peg.2120 or 758678.3.peg.2122 or 758678.3.peg.2280 or 758678.3.peg.2519 or 758678.3.peg.3254 or 758678.3.peg.500 or 758678.3.peg.927.